One subsystem of AGORA2 Salmonella enterica subsp enterica serovar Agona str 66 F 99, a genome-scale metabolic model of Salmonella enterica subsp enterica serovar Agona str 66 F 99, version 2.01: 6 reactions and 14 genes.

1. Oxaloacetate Decarboxylase, EC 1.1.1.38, 1.1.1.40, 4.1.1.-, 4.1.1.3
   H+ + Oxaloacetate -> CO2 + Pyruvate  (cytosol)
   Genes: SA66_RS14595 or SA66_RS06490 or SA66_RS02400

2. Propanoate:CoA ligase (AMP-forming) irreversible
   ATP + H+ + Propionate -> Propinol adenylate + Diphosphate  (cytosol)
   Genes: SA66_RS07805 or WP_000083877.1

3. Propinol Adenylate:Coa Ligase (AMP-Forming) Ec:6.2.1.17 Ec:6.2.1.1
   Propinol adenylate + CoA <-> AMP + H+ + Propanoyl-CoA  (cytosol)
   Genes: SA66_RS07805 or WP_000083877.1

4. ATP:(R)-Glycerate 3-Phosphotransferase Ec:2.7.1.31
   ATP + D-glycerate -> 3-Phospho-D-glycerate + ADP + H+  (cytosol)
   Genes: (SA66_RS00375 or SA66_RS09675 or WP_000706331.1 or SA66_RS12395 or WP_000706487.1 or WP_000706369.1) or (SA66_RS21045 or SA66_RS03175)

5. Isocitrate:NADP+ Oxidoreductase (Decarboxylating) Ec:1.1.1.42
   Isocitrate + NADP+ <-> oxalatosuccinate(3-) + H+ + NADPH  (cytosol)
   Genes: SA66_RS11485

6. Oxalosuccinate:NADP+ Oxidoreductase (Decarboxylating) Ec:1.1.1.42
   oxalatosuccinate(3-) + H+ -> 2-Oxoglutarate + CO2  (cytosol)
   Genes: SA66_RS11485

Subsystem: Unassigned